Eubacterium rectale ERR1022318 (petemeng/metagenomics-best-practices): Citric Acid Cycle
Organism: an organism or community that the file does not name
10 reactions and 5 genes.
The model file names no subsystems; reactions are grouped by the subsystem or pathway that their identifiers have in BiGG, VMH, KEGG or MetaCyc, so a group may be only a fragment of its pathway.

reaction | equation | compartment | EC | gene rule | PMID
ACONTa: aconitase (half-reaction A, Citrate hydro-lyase) | Citrate <-> cis-Aconitate + H2O | cytosol | 4.2.1.3 | - | -
ACONTb: aconitase (half-reaction B, Isocitrate hydro-lyase) | cis-Aconitate + H2O <-> Isocitrate | cytosol | 4.2.1.3 | - | -
ICDHyr: isocitrate dehydrogenase (NADP) | Isocitrate + NADP+ <-> 2-Oxoglutarate + CO2 + NADPH | cytosol | 1.1.1.42 | - | -
OAASr: Oxaloacetate synthase, reversible | Citrate + CoA + H+ <-> Acetyl-CoA + H2O + Oxaloacetate | cytosol | 2.3.3.1, 2.3.3.3, 4.1.3.7 | ERR1022318.contigs.RAST.CDS.249 or ERR1022318.contigs.RAST.CDS.2871 | -
MDH: Malate Dehydrogenase | L-malate + NAD+ <-> H+ + NADH + Oxaloacetate | cytosol | 1.1.1.299, 1.1.1.37 | - | -
PPCKr: phosphoenolpyruvate carboxykinase | ATP + Oxaloacetate <-> ADP + CO2 + Phosphoenolpyruvate | cytosol | 4.1.1.49 | ERR1022318.contigs.RAST.CDS.2919 | -
FRD2: fumarate reductase | Fumarate + Menaquinol 8 -> Menaquinone 8 + Succinate | cytosol | 1.3.99.1 | - | -
SUCD1: succinate dehydrogenase | FAD + Succinate <-> FADH2 + Fumarate | cytosol | 1.3.5.2 | - | -
FRD3: fumarate reductase | 2-Demethylmenaquinol 8 + Fumarate -> 2-Demethylmenaquinone 8 + Succinate | cytosol | 1.3.99.1 | - | -
FUM: Fumarase | Fumarate + H2O <-> L-malate | cytosol | 4.2.1.2 | ERR1022318.contigs.RAST.CDS.384 or ERR1022318.contigs.RAST.CDS.385 | -